penicillin breakdown in an organism or community that the file does not name
Subsystem of SRR9220611.asm1 (Gibbons-Lab/2021_microbiome_course_data), a genome-scale metabolic model of an organism or community that the file does not name. It holds 3 reactions and 4 genes.
The model file names no subsystems; reactions are grouped by the subsystem or pathway that their identifiers have in BiGG, VMH, KEGG or MetaCyc, so a group may be only a fragment of its pathway.

- 6 Aminopenicillanic acid [extracellular space] ⇌ 6 Aminopenicillanic acid [periplasm]. 6 aminopenicillanic acid transport via outer membrane porin, encoded by k141_109_16 or k141_37_63 or k141_59_37 or k141_88_62.
- H2O + Penicillin G C16H18N2O4S ⇌ 6 Aminopenicillanic acid + Phenylacetic acid in the periplasm. Penicillin Amidase (EC 3.5.1.11), no gene assigned.
- Penicillin G C16H18N2O4S [extracellular space] ⇌ Penicillin G C16H18N2O4S [periplasm]. Penicillin transport via outer membrane porin, encoded by k141_109_16 or k141_37_63 or k141_59_37 or k141_88_62.

Genes: k141_109_16, k141_37_63, k141_59_37, k141_88_62